AAA027D23_SEED_model (celawson87/reverseEcology): Amino sugar and nucleotide sugar metabolism
Organism: an organism or community that the file does not name
4 reactions and 4 genes.
The model file names no subsystems; reactions are grouped by the subsystem or pathway that their identifiers have in BiGG, VMH, KEGG or MetaCyc, so a group may be only a fragment of its pathway.

reaction | equation | compartment | EC | gene rule | PMID
Acetyl-CoA:D-glucosamine-1-phosphate N-acetyltransferase | D-Glucosamine1-phosphate + Acetyl-CoA => H+ + N-Acetyl-D-glucosamine1-phosphate + CoA | cytosol_0 | 2.3.1.4 | AAA027D23_CDS_1365 and AAA027D23_CDS_1365 | -
UTP:N-acetyl-alpha-D-glucosamine-1-phosphate uridylyltransferase | N-Acetyl-D-glucosamine1-phosphate + UTP <=> PPi + UDP-N-acetylglucosamine | cytosol_0 | 2.7.7.23 | AAA027D23_CDS_1365 and AAA027D23_CDS_1365 | -
D-Glucosamine 1-phosphate 1,6-phosphomutase | D-Glucosamine1-phosphate <=> D-Glucosamine phosphate | cytosol_0 | 5.4.2.2 | AAA027D23_CDS_2023 | -
UDP-N-acetylmuramate:NADP+ oxidoreductase | UDP-MurNAc + NADP <=> UDP-N-acetylglucosamine enolpyruvate + H+ + NADPH | cytosol_0 | 1.1.1.158 | AAA027D23_CDS_1565 or AAA027D23_CDS_1414 | -